Pseudomonas_E_qingdaonensis_S29_bc29_testmultiplegenomes (TheMEMOLab/SalmonMicrobialGenomeAtlas_SMGA): Vitamin B6 metabolism
Organism: an organism or community that the file does not name
13 reactions and 11 genes.

1. Erythrose 4-phosphate dehydrogenase, EC 1.2.1.72
   D-Erythrose 4-phosphate + Water + Nicotinamide adenine dinucleotide <=> 4-Phospho-D-erythronate + 2 proton + Nicotinamide adenine dinucleotide - reduced  (cytosol)
   Genes: Pseudomonas_E_qingdaonensis_S29_bc29__testmultiplegenomes.RAST.CDS.4274 or Pseudomonas_E_qingdaonensis_S29_bc29__testmultiplegenomes.RAST.CDS.4275

2. Erythronate 4-phosphate (4per) dehydrogenase, EC 1.1.1.290
   4-Phospho-D-erythronate + Nicotinamide adenine dinucleotide <=> proton + Nicotinamide adenine dinucleotide - reduced + 2-Oxo-3-hydroxy-4-phosphobutanoate  (cytosol)
   Genes: Pseudomonas_E_qingdaonensis_S29_bc29__testmultiplegenomes.RAST.CDS.565 or Pseudomonas_E_qingdaonensis_S29_bc29__testmultiplegenomes.RAST.CDS.566

3. O-Phospho-4-hydroxy-L-threonine:2-oxoglutarate aminotransferase, EC 2.6.1.52
   L-glutamate + 2-Oxo-3-hydroxy-4-phosphobutanoate <=> 2-Oxoglutarate + O-Phospho-4-hydroxy-L-threonine  (cytosol)
   Genes: Pseudomonas_E_qingdaonensis_S29_bc29__testmultiplegenomes.RAST.CDS.286 or Pseudomonas_E_qingdaonensis_S29_bc29__testmultiplegenomes.RAST.CDS.287

4. 4-Hydroxy-L-threonine synthase, EC 4.2.3, 4.2.3.1
   Water + O-Phospho-4-hydroxy-L-threonine => 4-Hydroxy-L-threonine + hydrogenphosphate  (cytosol)
   Genes: Pseudomonas_E_qingdaonensis_S29_bc29__testmultiplegenomes.RAST.CDS.3376

5. NAD-dependent threonine 4-phosphate dehydrogenase
   Nicotinamide adenine dinucleotide + O-Phospho-4-hydroxy-L-threonine <=> 2-Amino-3-oxo-4-phosphonooxybutyrate + proton + Nicotinamide adenine dinucleotide - reduced  (cytosol)
   Genes: Pseudomonas_E_qingdaonensis_S29_bc29__testmultiplegenomes.RAST.CDS.5454

6. 4-(phosphonooxy)threonine:NAD oxidoreductase
   Nicotinamide adenine dinucleotide + O-Phospho-4-hydroxy-L-threonine <=> 3-Amino-2-oxopropyl phosphate + Carbon dioxide + Nicotinamide adenine dinucleotide - reduced  (cytosol)
   Genes: Pseudomonas_E_qingdaonensis_S29_bc29__testmultiplegenomes.RAST.CDS.5454

7. pyridoxine 5-phosphate synthase
   3-Amino-2-oxopropyl phosphate + 1-deoxy-D-xylulose 5-phosphate => 2 Water + proton + Pyridoxine 5-phosphate + hydrogenphosphate  (cytosol)
   Genes: Pseudomonas_E_qingdaonensis_S29_bc29__testmultiplegenomes.RAST.CDS.6241

8. Pyridoxine 5-Phosphate Oxidase
   O2 + Pyridoxine 5-phosphate => Hydrogen peroxide + Pyridoxal 5-phosphate  (cytosol)
   Genes: Pseudomonas_E_qingdaonensis_S29_bc29__testmultiplegenomes.RAST.CDS.70

9. pyridoxine 5-phosphate oxidase (anaerboic
   Nicotinamide adenine dinucleotide + Pyridoxine 5-phosphate => proton + Nicotinamide adenine dinucleotide - reduced + Pyridoxal 5-phosphate  (cytosol)

10. Pyridoxamine Kinase, EC 2.7.1.35
   ATP + Pyridoxamine => ADP + proton + Pyridoxamine 5-phosphate  (cytosol)
   Genes: Pseudomonas_E_qingdaonensis_S29_bc29__testmultiplegenomes.RAST.CDS.4908

11. Pyridoxamine 5-Phosphate Oxidase
   Water + O2 + Pyridoxamine 5-phosphate => Hydrogen peroxide + Ammonium + Pyridoxal 5-phosphate  (cytosol)
   Genes: Pseudomonas_E_qingdaonensis_S29_bc29__testmultiplegenomes.RAST.CDS.70

12. Pyridoxal Kinase, EC 2.7.1.35
   ATP + Pyridoxal => ADP + proton + Pyridoxal 5-phosphate  (cytosol)
   Genes: Pseudomonas_E_qingdaonensis_S29_bc29__testmultiplegenomes.RAST.CDS.4908

13. Pyridoxine Kinase, EC 2.7.1.35
   ATP + Pyridoxine => ADP + proton + Pyridoxine 5-phosphate  (cytosol)
   Genes: Pseudomonas_E_qingdaonensis_S29_bc29__testmultiplegenomes.RAST.CDS.4908